Gut microbiome atlas model msp_0313: Nitrotoluene degradation
Organism: Veillonella parvula (metagenomic species pangenome msp_0313)
3 reactions.
The model file names no subsystems; reactions are grouped by the subsystem or pathway that their identifiers have in BiGG, VMH, KEGG or MetaCyc, so a group may be only a fragment of its pathway.

reaction | equation | compartment | EC | gene rule | PMID
rxn07804 | 2 NADPH + 2 H+ + Trinitrotoluene → H2O + 2 NADP + 4-Hydroxylamino-2,6-dinitrotoluene | cytosol | 1.-.-.- | - | -
rxn07807 | 2 NADH + 2 H+ + Trinitrotoluene → H2O + 2 NAD + 4-Hydroxylamino-2,6-dinitrotoluene | cytosol | 1.-.-.- | - | -
rxn07832 | 2 NADH + 2 H+ + Trinitrotoluene ⇌ H2O + 2 NAD + 2-Hydroxylamino-4,6-dinitrotoluene | cytosol | 1.-.-.- | - | -